One subsystem of Path2Models BMID000000142466, a genome-scale metabolic model of Staphylococcus aureus (strain 04-02981): 6 reactions and 7 genes.
The model assigns no subsystems; reactions are grouped by the KEGG pathway of their KEGG reaction, so a group may be only a fragment of its pathway. Arrows are two-way because the pipeline did not curate directions.

reaction | equation | compartment | EC | gene rule | PMID
UDP-N-acetylmuramoyl-L-alanine:D-glutamate ligase(ADP-forming) | H(+) + ADP + phosphate + UDP-N-acetylmuramoyl-L-alanyl-D-glutamate(4-) <-> UDP-N-acetylmuramoyl-L-alaninate(3-) + ATP + D-glutamate | intracellular | 6.3.2.9 | SA2981_1141 | -
glutamate racemase | L-glutamate <-> D-glutamate | intracellular | 5.1.1.3 | SA2981_1106 | -
UDP-N-acetylmuramate:L-alanine ligase (ADP-forming) | H(+) + UDP-N-acetylmuramoyl-L-alaninate(3-) + ADP + phosphate <-> ATP + L-alanine zwitterion + UDP-N-acetyl-alpha-D-muramate | intracellular | 6.3.2.8 | SA2981_1698 | -
L-Glutamine amidohydrolase | H2O + L-glutamine zwitterion <-> NH4(+) + L-glutamate | intracellular | 1.4.1.13, 1.4.7.1, 3.5.1.2, 3.5.1.38, 4.3.3.6, 6.3.5.4, 6.3.5.5 | SA2981_1266 | -
L-glutamate:NAD+ oxidoreductase (deaminating) | H2O + NAD(+) + L-glutamate <-> H(+) + NADH(2-) + NH4(+) + 2-oxoglutarate | intracellular | 1.4.1.2, 1.4.1.3, 1.4.1.4 | SA2981_0913 or SA2981_0447 or SA2981_0448 | -
L-Glutamate:NADP+ oxidoreductase (deaminating) | H2O + NADP(+) + L-glutamate <-> H(+) + NH4(+) + 2-oxoglutarate + NADPH | intracellular | 1.4.1.13, 1.4.1.2, 1.4.1.3, 1.4.1.4 | SA2981_0447 or SA2981_0448 or SA2981_0913 | -

Subsystem: D-Glutamine and D-glutamate metabolism